Cardiolipin Biosynthesis CL(14:0/14:0/20:0/i-21:0) (SMP0199009)

Organism: Homo sapiens
Category: Metabolite Pathway / Metabolic

Description:
Cardiolipin (CL) is an important component of the inner mitochondrial membrane where it constitutes about 20% of the total lipid composition. It is essential for the optimal function of numerous enzymes that are involved in mitochondrial energy metabolism (Wikipedia). Cardiolipin biosynthesis occurs mainly in the mitochondria, but there also exists an alternative synthesis route for CDP-diacylglycerol that takes place in the endoplasmic reticulum. This second route may supplement this pathway. All membrane-localized enzymes are coloured dark green in the image. First, dihydroxyacetone phosphate (or glycerone phosphate) from glycolysis is used by the cytosolic enzyme glycerol-3-phosphate dehydrogenase [NAD(+)] to synthesize sn-glycerol 3-phosphate. Second, the mitochondrial outer membrane enzyme glycerol-3-phosphate acyltransferase esterifies an acyl-group to the sn-1 position of sn-glycerol 3-phosphate to form 1-acyl-sn-glycerol 3-phosphate (lysophosphatidic acid or LPA). Third, the enzyme 1-acyl-sn-glycerol-3-phosphate acyltransferase converts LPA into phosphatidic acid (PA or 1,2-diacyl-sn-glycerol 3-phosphate) by esterifying an acyl-group to the sn-2 position of the glycerol backbone. PA is then transferred to the inner mitochondrial membrane to continue cardiolipin synthesis. Fourth, magnesium-dependent phosphatidate cytidylyltransferase catalyzes the conversion of PA into CDP-diacylglycerol. Fifth, CDP-diacylglycerol--glycerol-3-phosphate 3-phosphatidyltransferase synthesizes phosphatidylglycerophosphate (PGP). Sixth, phosphatidylglycerophosphatase and protein-tyrosine phosphatase dephosphorylates PGP to form phosphatidylglycerol (PG). Last, cardiolipin synthase catalyzes the synthesis of cardiolipin by transferring a phosphatidyl group from a second CDP-diacylglycerol to PG. It requires a divalent metal cation cofactor.

References:
PMID 16678169, PMID 21173190, PMID 22409430, PMID 18238778, PMID 16460752, PMID 24549054, PMID 7772607, PMID 14702039, PMID 17974005